De Novo Triacylglycerol Biosynthesis TG(a-25:0/14:0/i-22:0) (SMP0110728, PW111771)

Organism: Bos taurus
Category: Metabolic
Propagated by homology from PW039753

Summary
A triglyceride (TG, triacylglycerol, TAG, or triacylglyceride) is an ester derived from glycerol and three fatty acids. Triglycerides are the main constituents of body fat in humans and other animals, as well as vegetable fat. They are also present in the blood to enable the bidirectional transference of adipose fat and blood glucose from the liver, and are a major component of human skin oils (Wikipedia). De novo biosynthesis of triglycerides is also known as the phosphatidic acid pathway, and it is mainly associated with the liver and adipose tissue. All membrane-localized enzymes are coloured dark green in the image. First, dihydroxyacetone phosphate (or glycerone phosphate) from glycolysis is used by the cytosolic enzyme glycerol-3-phosphate dehydrogenase [NAD(+)] to synthesize sn-glycerol 3-phosphate. Second, the mitochondrial outer membrane enzyme glycerol-3-phosphate acyltransferase esterifies an acyl-group to the sn-1 position of sn-glycerol 3-phosphate to form 1-acyl-sn-glycerol 3-phosphate (lysophosphatidic acid or LPA). The next three steps are localized to the endoplasmic reticulum membrane. The enzyme 1-acyl-sn-glycerol-3-phosphate acyltransferase converts LPA into phosphatidic acid (1,2-diacyl-sn-glycerol 3-phosphate) by esterifying an acyl-group to the sn-2 position of the glycerol backbone. Next, magnesium-dependent phosphatidate phosphatase catalyzes the conversion of phosphatidic acid into diacylglycerol. Last, the enzyme diacylglycerol O-acyltransferase synthesizes triacylglycerol from diacylglycerol and a fatty acyl-CoA.

Proteins
Glycerol-3-phosphate dehydrogenase [NAD(+)], cytoplasmic (GPD1, Q5EA88); Dihydroxyacetone phosphate acyltransferase (GNPAT, A4IF87); Lipin 1 (LPIN1, E1BPE8); Diacylglycerol O-acyltransferase 1 (DGAT1, Q8MK44); 1-acyl-sn-glycerol-3-phosphate acyltransferase alpha (AGPAT1, Q95JH2)

Metabolites
Anteisopentacosanoyl-CoA; Coenzyme A; DG(a-25:0/14:0/0:0); Dihydroxyacetone phosphate; Glycerol 3-phosphate; Hydrogen Ion; Isodocosanoyl-CoA; LPA(a-25:0/0:0); NAD; NADH; PA(a-25:0/14:0); Phosphate; TG(a-25:0/14:0/i-22:0); Tetradecanoyl-CoA; Water

Reactions and transport
1. NADH + Dihydroxyacetone phosphate + Hydrogen Ion => NAD + Glycerol 3-phosphate; catalysed by Glycerol-3-phosphate dehydrogenase [NAD(+)], cytoplasmic (GPD1)
2. Anteisopentacosanoyl-CoA + Glycerol 3-phosphate => Coenzyme A + LPA(a-25:0/0:0); catalysed by Dihydroxyacetone phosphate acyltransferase (GNPAT)
3. Transport: LPA(a-25:0/0:0) [Mitochondrial Outer Membrane] => LPA(a-25:0/0:0) [Endoplasmic Reticulum Membrane]
4. LPA(a-25:0/0:0) + Tetradecanoyl-CoA => Coenzyme A + PA(a-25:0/14:0); catalysed by 1-acyl-sn-glycerol-3-phosphate acyltransferase alpha (AGPAT1)
5. Water + PA(a-25:0/14:0) => DG(a-25:0/14:0/0:0) + Phosphate; catalysed by Lipin 1 (LPIN1)
6. Isodocosanoyl-CoA + DG(a-25:0/14:0/0:0) => Coenzyme A + TG(a-25:0/14:0/i-22:0); catalysed by Diacylglycerol O-acyltransferase 1 (DGAT1)

Linked pathways
Glycolysis via Dihydroxyacetone phosphate

References
PMID 8944226